One subsystem of Bifidobacterium longum infantis ATCC 15697 (SysBioengLab/iLR578), a genome-scale metabolic model of Bifidobacterium longum subsp. infantis: 12 reactions and 14 genes.

- L-2-amino-3-oxobutanoic acid + H+ → ammonioacetone + CO2 in the cytosol. L-2-amino-3-oxobutanoate decarboxylation (spontaneous) (EC 1.1.1.381), no gene assigned. KEGG R03758.
- L-aspartate(1-) + ATP → 4-Phospho-L-aspartate + ADP in the cytosol. aspartate kinase, irreversible, encoded by ((Blon_0164 and Blon_0165) or (Blon_0327).
- L-Aspartate 4-semialdehyde + NADP+ + phosphate ⇌ 4-Phospho-L-aspartate + H+ + NADPH in the cytosol. aspartate-semialdehyde dehydrogenase (EC 1.2.1.11), encoded by Blon_0166. KEGG R02291.
- Dihydrolipolprotein + NAD+ → H+ + Lipoylprotein + NADH in the cytosol. glycine-cleavage complex (EC 1.8.1.4), encoded by Blon_1891 or Blon_2073. KEGG R03815.
- L-serine + 5,6,7,8-Tetrahydrofolate ⇌ Glycine + H2O + 5,10-Methylenetetrahydrofolate in the cytosol. Glycine Hydroxymethyltransferase, Reversible (EC 2.1.2.1), encoded by Blon_1847. KEGG R00945.
- L-homoserine + NAD+ ⇌ L-Aspartate 4-semialdehyde + H+ + NADH in the cytosol. homoserine dehydrogenase (NADH) (EC 1.1.1.3), encoded by Blon_2316.
- L-homoserine + NADP+ ⇌ L-Aspartate 4-semialdehyde + H+ + NADPH in the cytosol. homoserine dehydrogenase (NADPH) (EC 1.1.1.3), encoded by Blon_2316. KEGG R01775.
- ATP + L-homoserine → ADP + H+ + O-phosphonato-L-homoserine(2-) in the cytosol. homoserine kinase (EC 2.7.1.39), encoded by Blon_2316 or Blon_2485. KEGG R01771.
- H2O + O-phosphonato-L-homoserine(2-) → phosphate + L-threonine in the cytosol. Threonine Synthase (EC 4.2.3.1), encoded by Blon_1848. KEGG R01466.
- L-threonine → 2-Oxobutanoate + Ammonium in the cytosol. L-Threonine Deaminase (EC 4.3.1.19), encoded by Blon_2452. KEGG R00996.
- 3-Phospho-D-glycerate + NAD+ ⇌ 3-phosphonatooxypyruvate(3-) + H+ + NADH in the cytosol. 3-Phospho-D-glycerateNAD+ 2-oxidoreductase (EC 1.1.1.95), encoded by Blon_0718 or Blon_0845.
- 3-phosphonatooxypyruvate(3-) + L-glutamate(1-) → 2-Oxoglutarate + O-Phospho-L-serine in the cytosol. Phosphoserine Transaminase (EC 2.6.1.52), encoded by Blon_2148. KEGG R04173.

Subsystem: Glycine, serine, alanine, and threonine metabolism